One subsystem of C_comes_ATCC27758 (cumbof/muODE), a genome-scale metabolic model of an organism or community that the file does not name: 5 reactions and 4 genes.

reaction | equation | compartment | EC | gene rule | PMID
ATP:L-aspartate 4-phosphotransferase | ATP + L-Aspartate ⇌ ADP + 4-Phospho-L-aspartate | cytosol | 2.7.2.4 | NZ_DS499549_1_65 | -
L-Aspartate-4-semialdehyde:NADP+ oxidoreductase (phosphorylating) | Phosphate + NADP + L-Aspartate4-semialdehyde ⇌ H+ + NADPH + 4-Phospho-L-aspartate | cytosol | 1.2.1.11 | NZ_DS499547_1_94 | -
L-Aspartate-4-semialdehyde hydro-lyase (adding pyruvate and cyclizing) | Pyruvate + L-Aspartate4-semialdehyde → H+ + H2O + (2S,4S)-4-Hydroxy-2,3,4,5-tetrahydrodipicolinate | cytosol | 4.3.3.7 | NZ_DS499547_1_95 | -
2,3,4,5-Tetrahydrodipicolinate:NAD+ oxidoreductase | H+ + NADH + (2S,4S)-4-Hydroxy-2,3,4,5-tetrahydrodipicolinate → H2O + NAD + tetrahydrodipicolinate | cytosol | 1.17.1.8 | NZ_DS499547_1_96 | -
2,3,4,5-Tetrahydrodipicolinate:NADP+ oxidoreductase | H+ + NADPH + (2S,4S)-4-Hydroxy-2,3,4,5-tetrahydrodipicolinate → H2O + NADP + tetrahydrodipicolinate | cytosol | 1.17.1.8 | NZ_DS499547_1_96 | -

Genes: NZ_DS499549_1_65, NZ_DS499547_1_94, NZ_DS499547_1_95, NZ_DS499547_1_96

Subsystem: L-lysine biosynthesis II